One subsystem of 160490.10 (emmamglass/Bacterial_Pathogens_GENRE_Database), a genome-scale metabolic model of Streptococcus pyogenes M1 GAS: 10 reactions and 13 genes.
The model file names no subsystems; reactions are grouped by the subsystem or pathway that their identifiers have in BiGG, VMH, KEGG or MetaCyc, so a group may be only a fragment of its pathway.
Gene identifiers with a prefix, such as ffa:FFWV33_14990, appear to be sequence matches in KEGG and can belong to other species.

1. trans-Cinnamate,NADH:oxygen oxidoreductase (2,3-hydroxylating), EC 1.14.12.19
   O2 + (E)-Cinnamate + NADH + H+ -> cis-3-(3-Carboxyethenyl)-3,5-cyclohexadiene-1,2-diol + NAD  (cytosol)
   Genes: ffa:FFWV33_14990

2. 3-phenylpropanoate,NADH:oxygen oxidoreductase (2,3-hydroxylating), EC 1.14.12.19
   Phenylpropanoate + NADH + O2 + H+ -> cis-3-(3-carboxyethyl)-3,5-cyclohexadiene-1,2-diol + NAD  (cytosol)
   Genes: ffa:FFWV33_14990

3. Caffeoyl-CoA O-methyltransferase, EC 2.1.1.104
   Caffeoyl-CoA + S-Adenosyl-L-methionine <-> Feruloyl-CoA + S-Adenosyl-homocysteine + H+  (cytosol)
   Genes: bsto:C0V70_03435

4. 2-phenylacetamide amidohydrolase, EC 3.5.1.4
   2-Phenylacetamide + H2O + H+ <-> NH3 + PACT  (cytosol)
   Genes: vei:Veis_0353 or spy:SPy_0902 or lagg:B0E33_10030

5. Phenylacetate-Coa Ligase, EC 6.2.1.30
   PACT + ATP + CoA -> Phenylacetyl-CoA + PPi + AMP + 2 H+  (cytosol)
   Genes: dba:Dbac_1405 or dwd:DSCW_47150 or dalk:DSCA_28400

6. R09840, EC 3.1.2.-
   H2O + Phenylacetyl-CoA -> 2-phenylacetate + CoA + H+  (cytosol)
   Genes: aarg:Aargi30884_27200

7. 2,3-Dehydroadipyl-Coa Hydratase, EC 4.2.1.17
   (3S)-3-Hydroxyadipyl-CoA <-> 5-Carboxy-2-pentenoyl-CoA + H2O  (cytosol)
   Genes: dex:HWD60_13890

8. Acetaldehyde Dehydrogenase (Acetylating), EC 1.2.1.10
   NAD + CoA + Acetaldehyde <-> NADH + Acetyl-CoA + H+  (cytosol)
   Genes: spz:M5005_Spy0039

9. D-phenylalanine:(acceptor) oxidoreductase (deaminating), EC 1.4.99.1
   D-Phenylalanine + H2O + A <-> NH3 + Phenylpyruvate + AH2  (cytosol)
   Genes: lwi:UE46_06925

10. Phenylalanine Transaminase, EC 2.6.1.1, 2.6.1.5, 2.6.1.57
   L-Glutamate + Phenylpyruvate <-> 2-Oxoglutarate + L-Phenylalanine  (cytosol)
   Genes: mdv:C5Q96_00430

Subsystem: Phenylalanine metabolism